Alanine, aspartate and glutamate metabolism in Prevotella denticola F0289
Subsystem of 767031.3 (emmamglass/PATHGENN), a genome-scale metabolic model of Prevotella denticola F0289. It holds 11 reactions and 18 genes.
The model file names no subsystems; reactions are grouped by the subsystem or pathway that their identifiers have in BiGG, VMH, KEGG or MetaCyc, so a group may be only a fragment of its pathway.
The model names genes by KEGG entries, such as tpz:Tph_c25420. These are probably homologs, not this organism's own genes.

- L-Argininosuccinate ⇌ L-Arginine + Fumarate in the cytosol. 2-(Nomega-L-arginino)succinate arginine-lyase (fumarate-forming) (EC 4.3.2.1), encoded by tpz:Tph_c25420.
- L-Aspartate ⇌ NH3 + Fumarate in the cytosol. L-Aspartate ammonia-lyase (EC 3.5.1.38, 4.3.1.1), encoded by pdn:HMPREF9137_0739.
- 2-Oxoglutarate + L-Aspartate ⇌ L-Glutamate + Oxaloacetate in the cytosol. 2-oxoglutarate-glutamate aminotransferase (EC 2.6.1.1), encoded by pdn:HMPREF9137_1979 or pdn:HMPREF9137_2312.
- ATP + NH3 + L-Glutamate → ADP + Phosphate + L-Glutamine + H+ in the cytosol. Glutamate-Ammonia Ligase (EC 6.3.1.2), encoded by pdn:HMPREF9137_0797 or pdn:HMPREF9137_1467.
- H2O + L-Glutamine → NH3 + L-Glutamate in the cytosol. GLUN (EC 3.5.1.2, 3.5.1.38, 6.3.5.4), encoded by pdn:HMPREF9137_1361 or pdn:HMPREF9137_1362 or haxi:HAALTHF_04080n.
- H2O + NADP + L-Glutamate ⇌ NADPH + NH3 + 2-Oxoglutarate + H+ in the cytosol. Glutamate Dehydrogenase 2 (EC 1.4.1.3, 1.4.1.4), encoded by pdn:HMPREF9137_1402 or mbj:KQ51_01037 or pdn:HMPREF9137_2199 or pdn:HMPREF9137_0111.
- NADP + 2 L-Glutamate ⇌ NADPH + 2-Oxoglutarate + L-Glutamine + H+ in the cytosol. GOGAT (EC 1.4.1.13), encoded by pdn:HMPREF9137_0111.
- L-Glutamine + D-fructose-6-phosphate ⇌ L-Glutamate + D-Glucosamine phosphate in the cytosol. Glucosamine--Fructose-6-Phosphate Aminotransferase (Isomerizing) (EC 2.6.1.16), encoded by pdn:HMPREF9137_1359.
- H2O + O2 + L-Aspartate → NH3 + H2O2 + Oxaloacetate in the cytosol. L-ASPARTATE-OXIDASE-RXN (EC 1.4.3.16, 1.4.3.2), encoded by pdn:HMPREF9137_0204.
- L-Asparagine + H2O → NH3 + L-Aspartate in the cytosol. ASNN (EC 3.5.1.1, 3.5.1.38), encoded by pdn:HMPREF9137_2433 or pit:PIN17_A0197.
- ATP + NH3 + L-Aspartate → PPi + AMP + 2 H+ + L-Asparagine in the cytosol. L-Aspartate:ammonia ligase (AMP-forming) (EC 6.3.1.1, 6.3.5.4), encoded by pdn:HMPREF9137_1566.